Exchange and demand reactions in Homo sapiens
Subsystem of K562_Zielinski_2017_core (PhysiCelldFBA/dfba_sbml_models), a genome-scale metabolic model of Homo sapiens. It holds 35 reactions.

Boundary reactions, extracellular space, enters the system: L-Alanine; L-Arginine; L-Asparagine; D-Glucose; L-Glutamine; L-Isoleucine; L-Leucine; L-Lysine; O2; L-Phenylalanine; L-Serine; L-Threonine; L-Tryptophan; L-Tyrosine; L-Valine.
Boundary reactions, extracellular space, both ways: L-Aspartate; Choline; Chloride; H+; H2O; potassium; Sodium; Ammonium; Phosphate.
Boundary reactions, extracellular space, leaves the system: Citrate; CO2; L-Glutamate; Glycine; L-Lactate; Ornithine; L-Proline; Urea; L-Malate.
Boundary reactions, cytosol, enters the system: Guanidinoacetate; Tyr-194 of apo-glycogenin protein (primer for glycogen synthesis).